Fructose and mannose metabolism in Wolbachia sp. subsp. Brugia malayi (strain TRS)
Subsystem of Path2Models BMID000000141704, a genome-scale metabolic model of Wolbachia sp. subsp. Brugia malayi (strain TRS). It holds 7 reactions and 9 genes.
The model assigns no subsystems; reactions are grouped by the KEGG pathway of their KEGG reaction, so a group may be only a fragment of its pathway. Arrows are two-way because the pipeline did not curate directions.

- D-fructofuranose 1,6-bisphosphate(4-) <-> D-glyceraldehyde 3-phosphate + glycerone phosphate in the intracellular. D-fructose-1,6-bisphosphate D-glyceraldehyde-3-phosphate-lyase (glycerone-phosphate-forming) (EC 4.1.2.13), encoded by Wbm0097 or MetaCyc_GH18_111_MONOMER. KEGG R01068, R01070.
- glycerone phosphate <-> D-glyceraldehyde 3-phosphate in the intracellular. D-glyceraldehyde-3-phosphate aldose-ketose-isomerase (EC 5.3.1.1), encoded by Wbm0408 or MetaCyc_GH18_465_MONOMER. KEGG R01015.
- D-glyceraldehyde + glycerone phosphate <-> D-fructofuranose 1-phosphate(2-) in the intracellular. D-Fructose 1-phosphate D-glyceraldehyde-3-phosphate-lyase (EC 4.1.2.13), encoded by Wbm0097 or MetaCyc_GH18_111_MONOMER. KEGG R02568.
- H2O + D-fructofuranose 1,6-bisphosphate(4-) <-> beta-D-fructofuranose 6-phosphate(2-) + phosphate in the intracellular. D-Fructose-1,6-bisphosphate 1-phosphohydrolase (EC 3.1.3.11), encoded by Wbm0158 or MetaCyc_GH18_158_MONOMER or MetaCyc_GH18_186_MONOMER. KEGG R00762, R04780.
- H(+) + D-fructofuranose 1,6-bisphosphate(4-) + ADP <-> ATP + beta-D-fructofuranose 6-phosphate(2-) in the intracellular. ATP:D-fructose-6-phosphate 1-phosphotransferase (EC 2.7.1.11), encoded by Wbm0158. KEGG R00756, R04779.
- H(+) + D-fructofuranose 1,6-bisphosphate(4-) + phosphate <-> diphosphate(3-) + beta-D-fructofuranose 6-phosphate(2-) in the intracellular. diphosphate:D-fructose-6-phosphate 1-phosphotransferase (EC 2.7.1.90), encoded by Wbm0158. KEGG R00764, R02073.
- alpha-D-mannose 1-phosphate(2-) <-> D-mannopyranose 6-phosphate(2-) in the intracellular. D-mannose 6-phosphate 1,6-phosphomutase (EC 5.4.2.8), encoded by Wbm0480 or MetaCyc_GH18_549_MONOMER. KEGG R01818.

Genes: Wbm0097, MetaCyc_GH18_111_MONOMER, Wbm0408, MetaCyc_GH18_465_MONOMER, Wbm0158, MetaCyc_GH18_158_MONOMER, MetaCyc_GH18_186_MONOMER, Wbm0480, MetaCyc_GH18_549_MONOMER